Carbon fixation pathways in prokaryotes - Wolbachia endosymbiont of Ostrinia furnacalis
KEGG pathway wex00720
Organism: Wolbachia endosymbiont of Ostrinia furnacalis (Prokaryotes > Bacteria > Alphaproteobacteria > Wolbachia)
Derived from the reference map by orthology, which does not show that the pathway is active here.
Class: Metabolism > Energy metabolism

Reductive citrate cycle (Arnon-Buchanan cycle) (module M00173, partly present)
1) Acetyl-CoA => Pyruvate. Reaction R01196 or R10866. No gene is listed for this step.
2) Pyruvate => Phosphoenolpyruvate. ATP + Pyruvate + Orthophosphate <=> AMP + Phosphoenolpyruvate + Diphosphate (R00206, EC 2.7.9.1). Catalysed by pyruvate, orthophosphate dikinase: ppdK (M1L25_000371).
3) Phosphoenolpyruvate => Oxaloacetate. Reaction R00345. No gene is listed for this step.
4) Oxaloacetate => (S)-Malate. (S)-Malate + NAD+ <=> Oxaloacetate + NADH + H+ (R00342, EC 1.1.1.37). Catalysed by malate dehydrogenase: mdh (M1L25_000115).
5) (S)-Malate <=> Fumarate. (S)-Malate <=> Fumarate + H2O (R01082, EC 4.2.1.2). Catalysed by fumarate hydratase, class II: fumC (M1L25_000564).
6) Fumarate <=> Succinate. Quinone + Succinate <=> Hydroquinone + Fumarate (R02164, EC 1.3.5.1). Catalysed by succinate dehydrogenase flavoprotein subunit: M1L25_000978; succinate dehydrogenase iron-sulfur subunit: M1L25_000789; succinate dehydrogenase cytochrome b subunit: sdhC (M1L25_000245); succinate dehydrogenase membrane anchor subunit: sdhD (M1L25_000246).
7) Succinate => Succinyl-CoA. ATP + Succinate + CoA <=> ADP + Orthophosphate + Succinyl-CoA (R00405, EC 6.2.1.5). Catalysed by succinyl-CoA synthetase alpha subunit: sucD (M1L25_000955); succinyl-CoA synthetase beta subunit: sucC (M1L25_000956).
8) Succinyl-CoA => 2-Oxoglutarate. Reaction R01197. No gene is listed for this step.
9) 2-Oxoglutarate => Isocitrate. Isocitrate + NADP+ <=> 2-Oxoglutarate + CO2 + NADPH + H+ (R00267, EC 1.1.1.42). Catalysed by isocitrate dehydrogenase: icd (M1L25_000999).
10) Isocitrate => cis-Aconitate. Isocitrate <=> cis-Aconitate + H2O (R01900, EC 4.2.1.3). Catalysed by aconitate hydratase A / 2-methylisocitrate dehydratase: acnA (M1L25_000266).
11) cis-Aconitate => Citrate. Citrate <=> cis-Aconitate + H2O (R01325, EC 4.2.1.3). Catalysed by aconitate hydratase A / 2-methylisocitrate dehydratase: acnA.
12) Citrate => (3S)-Citryl-CoA. Reaction R01322. No gene is listed for this step.
13) (3S)-Citryl-CoA => Oxaloacetate + Acetyl-CoA. Reaction R00354. No gene is listed for this step.

Further reactions
10-Formyltetrahydrofolate => 5,10-Methenyltetrahydrofolate. 5,10-Methenyltetrahydrofolate + H2O <=> 10-Formyltetrahydrofolate + H+ (R01655, EC 3.5.4.9). Catalysed by methylenetetrahydrofolate dehydrogenase (NADP+) / methenyltetrahydrofolate cyclohydrolase: folD (M1L25_001080).
5,10-Methenyltetrahydrofolate => 5,10-Methylenetetrahydrofolate. 5,10-Methylenetetrahydrofolate + NADP+ <=> 5,10-Methenyltetrahydrofolate + NADPH (R01220, EC 1.5.1.5). Catalysed by methylenetetrahydrofolate dehydrogenase (NADP+) / methenyltetrahydrofolate cyclohydrolase: folD.
